AGORA2 Prevotella oulorum F0390: Galactose metabolism
Organism: Prevotella oulorum F0390
5 reactions and 5 genes.
Reactions are grouped by the subsystem they have in other AGORA2 strains.

1. b-galactosidase (LACZ), EC 3.2.1.23
   H2O + Lactose -> D-Galactose + D-glucose  (cytoplasm)
   Genes: HMPREF9431_RS02400 or HMPREF9431_RS06565 or HMPREF9431_RS10455

2. Galactokinase (GALK), EC 2.7.1.6
   ATP + D-Galactose -> ADP + D-galactopyranose 1-phosphate + H+  (cytoplasm)
   Genes: galK

3. UDPglucose-Hexose-1-Phosphate Uridylyltransferase (UGLT), EC 2.7.7.12
   D-galactopyranose 1-phosphate + UDPglucose <-> D-Glucose 1-phosphate + UDP-D-galactose(2-)  (cytoplasm)

4. UTP-Glucose-1-Phosphate Uridylyltransferase (GALU), EC 2.7.7.9
   D-Glucose 1-phosphate + H+ + UTP <-> Diphosphate + UDPglucose  (cytoplasm)

5. UDPglucose 4-Epimerase (UDPG4E), EC 5.1.3.2
   UDPglucose <-> UDP-D-galactose(2-)  (cytoplasm)
   Genes: galE